GCF_964249425.1 (pascalaldo/bigg_models_data): Butanoate metabolism
Organism: an organism or community that the file does not name
14 reactions and 10 genes.
The model file names no subsystems; reactions are grouped by the subsystem or pathway that their identifiers have in BiGG, VMH, KEGG or MetaCyc, so a group may be only a fragment of its pathway.

- Acetaldehyde + Acetyl-CoA + H+ + Nicotinamide adenine dinucleotide - reduced ⇌ S-acetoin + Coenzyme A + Nicotinamide adenine dinucleotide in the cytosol. AAAN, no gene assigned.
- Butanol + Nicotinamide adenine dinucleotide phosphate → Butanal + H+ + Nicotinamide adenine dinucleotide phosphate - reduced in the cytosol. Alcohol dehydrogenase (butanol) NADP depnedent (EC 1.1.1.-, 1.1.1.1, 1.1.1.188, 1.1.1.2, 1.1.1.21), encoded by CLOINNGCF_964249425_03725.
- (R)-3-Hydroxybutanoate + Nicotinamide adenine dinucleotide ⇌ Acetoacetate + H+ + Nicotinamide adenine dinucleotide - reduced in the cytosol. 3-HYDROXYBUTYRATE-DEHYDROGENASE-RXN (EC 1.1.1.30), encoded by CLOINNGCF_964249425_04785.
- R R 2 3 Butanediol + Nicotinamide adenine dinucleotide ⇌ R Acetoin + H+ + Nicotinamide adenine dinucleotide - reduced in the cytosol. R R  butanediol dehydrogenase (EC 1.1.1.4), encoded by CLOINNGCF_964249425_09195 or CLOINNGCF_964249425_09425.
- R Acetoin + Nicotinamide adenine dinucleotide → Diacetyl + H+ + Nicotinamide adenine dinucleotide - reduced in the cytosol. Acetoin dehydrogenase (EC 1.1.1.303), encoded by CLOINNGCF_964249425_09085.
- Diacetyl + Nicotinamide adenine dinucleotide - reduced + H+ → R Acetoin + Nicotinamide adenine dinucleotide in the cytosol. ACTD_1, encoded by CLOINNGCF_964249425_03800.
- R Acetoin + Nicotinamide adenine dinucleotide phosphate → Diacetyl + H+ + Nicotinamide adenine dinucleotide phosphate - reduced in the cytosol. Acetoin dehydrogenase, encoded by CLOINNGCF_964249425_09085.
- Diacetyl + Nicotinamide adenine dinucleotide - reduced + H+ → S-acetoin + Nicotinamide adenine dinucleotide in the cytosol. SAOR, encoded by CLOINNGCF_964249425_03800.
- ATP + Butyrate (n-C4:0) ⇌ ADP + Butanoyl phosphate in the cytosol. Butyrate kinase (EC 2.7.2.7), no gene assigned.
- Butanoyl-CoA + Phosphate ⇌ Butanoyl phosphate + Coenzyme A in the cytosol. Phosphate butyryltransferase (EC 2.3.1.19), encoded by CLOINNGCF_964249425_11570.
- Acetoacetyl-CoA + H+ + Nicotinamide adenine dinucleotide phosphate - reduced ⇌ (S)-3-Hydroxybutanoyl-CoA + Nicotinamide adenine dinucleotide phosphate in the cytosol. 3-Hydroxybutanoyl-CoA:NADP+ oxidoreductase (EC 1.1.1.157, 1.1.1.35), encoded by CLOINNGCF_964249425_11290.
- CO2 + H2O ⇌ H+ + Bicarbonate in the cytosol. HCO3 equilibration reaction (EC 4.2.1.1), encoded by CLOINNGCF_964249425_10490 (can also be spontaneous).
- Crotonoyl-CoA + H+ + Nicotinamide adenine dinucleotide phosphate - reduced → Butanoyl-CoA + Nicotinamide adenine dinucleotide phosphate in the cytosol. T2ECR, encoded by CLOINNGCF_964249425_11275.
- 4 H+ + Vinylacetyl-CoA ⇌ Crotonyl-CoA in the cytosol. VACOAI_2, no gene assigned.

Genes: CLOINNGCF_964249425_09085, CLOINNGCF_964249425_03800, CLOINNGCF_964249425_03725, CLOINNGCF_964249425_04785, CLOINNGCF_964249425_09195, CLOINNGCF_964249425_09425, CLOINNGCF_964249425_11290, CLOINNGCF_964249425_10490, CLOINNGCF_964249425_11570, CLOINNGCF_964249425_11275